One subsystem of Lactobacillus mucosae CRL573 (Tjmoutinho/Lactobacillus), a genome-scale metabolic model of Limosilactobacillus mucosae: 12 reactions and 13 genes.
The model file names no subsystems; reactions are grouped by the subsystem or pathway that their identifiers have in BiGG, VMH, KEGG or MetaCyc, so a group may be only a fragment of its pathway.

reaction | equation | compartment | EC | gene rule | PMID
ATP:NAD+ 2'-phosphotransferase | ATP + NAD <=> NADP + ADP + H+ | cytosol | 2.7.1.23 | 97478_._10_._peg_._872 | -
Nicotinate D-ribonucleotide phosphohydrolase | H2O + Nicotinate ribonucleotide => Phosphate + Nicotinate D-ribonucleoside | cytosol | 3.1.3.5 | 97478_._10_._peg_._589 or 97478_._10_._peg_._590 or 97478_._10_._peg_._591 | -
Nicotinate D-ribonucleoside:orthophosphate ribosyltransferase | Phosphate + Nicotinate D-ribonucleoside <=> H+ + Niacin + Ribose 1-phosphate | cytosol | 2.4.2.1 | 97478_._10_._peg_._1699 | -
Nicotinate D-ribonucleotide:diphosphate phosphoribosyltransferase | PPi + Nicotinate ribonucleotide <=> PRPP + Niacin | cytosol | 2.4.2.11 | 97478_._10_._peg_._151 or 97478_._10_._peg_._2694 | -
Nicotinate-nucleotide:pyrophosphate phosphoribosyltransferase (carboxylating) | H+ + PRPP + Quinolinate => CO2 + PPi + Nicotinate ribonucleotide | cytosol | 2.4.2.19 | 97478_._10_._peg_._1058 or 97478_._10_._peg_._488 | -
ATP:nicotinamide-nucleotide adenylyltransferase | ATP + Nicotinate ribonucleotide <=> PPi + Deamido-NAD | cytosol | 2.7.7.1, 2.7.7.18 | 97478_._10_._peg_._1676 or 97478_._10_._peg_._1676 | -
deamido-NAD+:ammonia ligase (AMP-forming) | ATP + NH3 + Deamido-NAD => NAD + PPi + AMP + 2 H+ | cytosol | 6.3.1.5, 6.3.5.1 | 97478_._10_._peg_._2693 | -
N-Ribosylnicotinamide:orthophosphate ribosyltransferase | Phosphate + N-Ribosylnicotinamide <=> H+ + Nicotinamide + Ribose 1-phosphate | cytosol | 2.4.2.1 | 97478_._10_._peg_._1699 | -
Nicotinamide amidohydrolase | H2O + Nicotinamide => NH3 + Niacin | cytosol | 3.5.1.19, 3.5.1.4 | 97478_._10_._peg_._150 | -
Nicotinamide ribonucleotide phosphohydrolase | H2O + Nicotinamide ribonucleotide => Phosphate + N-Ribosylnicotinamide | cytosol | 3.1.3.5 | 97478_._10_._peg_._589 or 97478_._10_._peg_._590 or 97478_._10_._peg_._591 | -
ATP:N-ribosylnicotinamide 5'-phosphotransferase | ATP + N-Ribosylnicotinamide <=> ADP + H+ + Nicotinamide ribonucleotide | cytosol | 2.7.1.22 | 97478_._10_._peg_._1225 | -
ATP:nicotinamide-nucleotide adenylyltransferase | ATP + Nicotinamide ribonucleotide <=> NAD + PPi | cytosol | 2.7.7.1, 2.7.7.18 | 97478_._10_._peg_._1676 | -

Subsystem: Nicotinate and nicotinamide metabolism